Erwinia_amylovora_CFBP1430_SEED_model (roschlec/phdproject): Starch and sucrose metabolism
Organism: Erwinia amylovora CFBP1430
13 reactions and 22 genes.
The model file names no subsystems; reactions are grouped by the subsystem or pathway that their identifiers have in BiGG, VMH, KEGG or MetaCyc, so a group may be only a fragment of its pathway.

- H2O + CELB → 2 beta-D-Glucose in the cytosol_0. cellobiose glucohydrolase (EC 3.2.1.21), encoded by fig|665029.12.peg.1226 or fig|665029.12.peg.4980.
- H2O + Trehalose 6-phosphate → Phosphate + TRHL in the cytosol_0. Trehalose-6-phosphate phosphohydrolase (EC 3.1.3.12), encoded by fig|665029.12.peg.2080 or fig|665029.12.peg.5834.
- H2O + TRHL ⇌ 2 D-Glucose in the cytosol_0. alpha,alpha-Trehalose glucohydrolase (EC 3.2.1.28), encoded by (fig|665029.12.peg.1537 or fig|665029.12.peg.5291) or (fig|665029.12.peg.6980 or fig|665029.12.peg.3226).
- Maltose + Maltotetraose ⇌ D-Glucose + Maltopentaose in the cytosol_0. Amylomaltase (maltotetraose) (EC 2.4.1.25, 2.4.1.8, 3.2.1.20), encoded by fig|665029.12.peg.3429 or fig|665029.12.peg.7183.
- Maltose + Maltopentaose ⇌ D-Glucose + Maltohexaose in the cytosol_0. Amylomaltase (maltopentaose) (EC 2.4.1.25, 2.4.1.8, 3.2.1.20), encoded by fig|665029.12.peg.7183 or fig|665029.12.peg.3429.
- Maltose + Amylotriose ⇌ D-Glucose + Maltotetraose in the cytosol_0. Amylomaltase (maltotriose) (EC 2.4.1.25, 2.4.1.8, 3.2.1.20), encoded by fig|665029.12.peg.3429 or fig|665029.12.peg.7183.
- H2O + Amylotriose ⇌ D-Glucose + Maltose in the cytosol_0. Maltodextrin glucosidase (maltotriose) (EC 2.4.1.8, 3.2.1.20), encoded by fig|665029.12.peg.5598 or fig|665029.12.peg.1844.
- H2O + Maltose → 2 D-Glucose in the cytosol_0. maltose glucohydrolase (EC 3.2.1.20), encoded by fig|665029.12.peg.1844 or fig|665029.12.peg.5598.
- H2O + 6-Phosphosucrose ⇌ D-glucose-6-phosphate + D-Fructose in the cytosol_0. Sucrose 6-phosphate fructohydrolase (EC 3.2.1.26), encoded by fig|665029.12.peg.5351 or fig|665029.12.peg.1597.
- Phosphate + Sucrose ⇌ D-Fructose + Glucose-1-phosphate in the cytosol_0. sucrose phosphate alpha D glucosyltransferase (EC 2.4.1.7), encoded by fig|665029.12.peg.3425 or fig|665029.12.peg.7179.
- ATP + Glucose-1-phosphate ⇌ PPi + ADPglucose in the cytosol_0. ATP alpha D glucose 1 phosphate adenylyltransferase (EC 2.7.7.27), encoded by (fig|665029.12.peg.7194 or fig|665029.12.peg.3440) and unknown gene.
- H+ + Glucose-1-phosphate + 1,3-Bisphospho-D-glycerate ⇌ 3-Phosphoglycerate + alpha-D-glucose-1,6-biphosphate in the cytosol_0. 3 phospho D glyceroyl phosphate alpha D glucose 1 phosphate 6 phosphotransferase (EC 2.7.1.106), encoded by fig|665029.12.peg.109 or fig|665029.12.peg.3863.
- GTP + Glucose-1-phosphate ⇌ PPi + GDP-glucose in the cytosol_0. GTP:alpha-D-glucose-1-phosphate guanylyltransferase (EC 2.7.7.34), encoded by fig|665029.12.peg.1342 or fig|665029.12.peg.5096.